Iron uptake and metabolism in an organism or community that the file does not name
Subsystem of SRR9206088.asm1 (Gibbons-Lab/2021_microbiome_course_data), a genome-scale metabolic model of an organism or community that the file does not name. It holds 6 reactions and 4 genes.
The model file names no subsystems; reactions are grouped by the subsystem or pathway that their identifiers have in BiGG, VMH, KEGG or MetaCyc, so a group may be only a fragment of its pathway.

- ATP [cytosol] + Fe(III)dicitrate [periplasm] + H2O [cytosol] → ADP [cytosol] + Fe(III)dicitrate [cytosol] + H+ [cytosol] + Phosphate [cytosol]. Iron transport from ferric dicitrate via ABC system  periplasm, encoded by k141_55_194 or (k141_36_274 and k141_36_275).
- 2 Citrate + Iron (Fe3+) ⇌ Fe(III)dicitrate in the cytosol. Ferric dicitrate chelation, spontaneous (no gene).
- Ferrypyoverdine P putida KT2440 specific [extracellular space] + H+ [periplasm] → Ferrypyoverdine P putida KT2440 specific [periplasm] + H+ [cytosol]. Ferrypioverdine  Pputida specific  Ton dependent transport, no gene assigned.
- 2 Ferrypyoverdine P putida KT2440 specific + Reduced pyrroloquinoline-quinone ⇌ 2 Fe2+ + 2 H+ + Pyrroloquinoline-quinone + 2 Pyoverdine P putida specific in the periplasm. Ferrypyoverdine  dissociation reduction  Pputida specific, no gene assigned.
- ATP [cytosol] + H2O [cytosol] + Pyoverdine P putida specific [periplasm] → ADP [cytosol] + H+ [cytosol] + Phosphate [cytosol] + Pyoverdine P putida specific [extracellular space]. Pyoverdine export system, encoded by k141_55_8.
- Iron (Fe3+) + Pyoverdine P putida specific ⇌ Ferrypyoverdine P putida KT2440 specific in the extracellular space. Ferripyoverdine complex formation  P putida KT2440 specific, spontaneous (no gene).